Pyrimidine synthesis in Enterococcus faecalis ATCC 29212
Subsystem of AGORA2 Enterococcus faecalis ATCC 29212, a genome-scale metabolic model of Enterococcus faecalis ATCC 29212, version 2.01. It holds 17 reactions and 12 genes.

reaction | equation | compartment | EC | gene rule | PMID
CTP Synthase (Glutamine) | ATP + L-glutamine + H2O + UTP → ADP + CTP + L-glutamate + 2 H+ + phosphate | cytosol | 6.3.4.2 | 1201292.3.49_19.peg | -
Fumarate dependent DHORD | (S)-dihydroorotate + Fumarate → Orotate + Succinate | cytosol | 1.3.98.1 | 1201292.3.3288_9.peg or 1201292.3.3289_9.peg | -
Uridine Kinase (ATP:Uridine) | ATP + Uridine → ADP + H+ + UMP | cytosol | 2.7.1.213, 2.7.1.48 | BQ6123_RS05930 or WP_002355702.1 | -
cytidine kinase (dCTP:Cytidine) | Cytidine + dCTP → CMP + dCDP + H+ | cytosol | 2.7.1.48 | BQ6123_RS05930 | -
cytidine kinase (dUTP:Cytidine) | Cytidine + dUTP → CMP + dUDP + H+ | cytosol | 2.7.1.48 | BQ6123_RS05930 | -
cytidine kinase (dATP:Cytidine) | Cytidine + dATP → CMP + dADP + H+ | cytosol | 2.7.1.48 | BQ6123_RS05930 | -
cytidine kinase (dGTP:Cytidine) | Cytidine + dGTP → CMP + dGDP + H+ | cytosol | 2.7.1.48 | BQ6123_RS05930 | -
cytidine kinase (dTTP:Cytidine) | Cytidine + dTTP → CMP + dTDP + H+ | cytosol | 2.7.1.48 | BQ6123_RS05930 | -
uridine kinase (GTP:Uridine) | GTP + Uridine → GDP + H+ + UMP | cytosol | 2.7.1.48 | BQ6123_RS05930 or WP_002355702.1 | -
uridine kinase (ITP:Uridine) | ITP(3-) + Uridine → H+ + IDP(3-) + UMP | cytosol | 2.7.1.48 | BQ6123_RS05930 or WP_002355702.1 | -
uridine kinase (UTP:Uridine) | Uridine + UTP → H+ + UDP + UMP | cytosol | 2.7.1.48 | BQ6123_RS05930 | -
uridine kinase (dCTP:Uridine) | dCTP + Uridine → dCDP + H+ + UMP | cytosol | 2.7.1.48 | BQ6123_RS05930 | -
uridine kinase (dUTP:Uridine) | dUTP + Uridine → dUDP + H+ + UMP | cytosol | 2.7.1.48 | BQ6123_RS05930 | -
uridine kinase (dATP:Uridine) | dATP + Uridine → dADP + H+ + UMP | cytosol | 2.7.1.48 | BQ6123_RS05930 | -
uridine kinase (dGTP:Uridine) | dGTP + Uridine → dGDP + H+ + UMP | cytosol | 2.7.1.48 | BQ6123_RS05930 | -
uridine kinase (dTTP:Uridine) | dTTP + Uridine → dTDP + H+ + UMP | cytosol | 2.7.1.48 | BQ6123_RS05930 | -
yUMP synthetase | alpha-D-Ribose 5-phosphate + uracil ⇌ H2O + Pseudouridine 5-phosphate | cytosol | 4.2.1.70 | (BQ6123_RS01220 and (BQ6123_RS10265 or BQ6123_RS12860)) or (BQ6123_RS06725 and BQ6123_RS03015 and unknown genes and (WP_002357624.1 or BQ6123_RS02115)) | -